blankName (saracardoso/Metabolic_Models): genome-scale metabolic model of Homo sapiens
File SMC08_SMC08-T_Proliferative CD4 Tcells.xml.gz in the GitHub repository saracardoso/Metabolic_Models.

The model has 11894 reactions, 7131 metabolites and 3052 genes. Metabolites by compartment: cytosol 2708, extracellular 1599, mitochondria 817, endoplasmic reticulum 783, peroxisome 422, lysosome 395, Golgi apparatus 286, nucleus 120, inner mitochondria 1.

Subsystems (reactions, genes):
- Transport reactions: 4034, 586
- Exchange/demand reactions: 1497, 0
- Drug metabolism: 572, 55
- Fatty acid oxidation: 455, 65
- Peptide metabolism: 242, 0
- Bile acid biosynthesis: 230, 97
- Formation and hydrolysis of cholesterol esters: 173, 4
- Leukotriene metabolism: 169, 205
- Carnitine shuttle (endoplasmic reticular): 131, 7
- Xenobiotics metabolism: 122, 98
- Sphingolipid metabolism: 120, 134
- Nucleotide metabolism: 118, 159
- Arachidonic acid metabolism: 118, 107
- Carnitine shuttle (mitochondrial): 112, 8
- Phenylalanine, tyrosine and tryptophan biosynthesis: 106, 109
- Purine metabolism: 104, 138
- Glycerophospholipid metabolism: 94, 109
- Inositol phosphate metabolism: 87, 108
- N-glycan metabolism: 84, 69
- Keratan sulfate degradation: 76, 13
- Omega-3 fatty acid metabolism: 75, 53
- Glycerolipid metabolism: 74, 66
- Pyrimidine metabolism: 73, 75
- Steroid metabolism: 73, 92
- Fatty acid activation (cytosolic): 67, 17
- Arginine and proline metabolism: 65, 53
- Glycine, serine and threonine metabolism: 63, 50
- Retinol metabolism: 63, 99
- Fatty acid biosynthesis: 62, 22
- Acyl-CoA hydrolysis: 62, 8
- Estrogen metabolism: 62, 71
- Folate metabolism: 62, 18
- Prostaglandin biosynthesis: 61, 39
- Beta oxidation of even-chain fatty acids (mitochondrial): 59, 13
- Keratan sulfate biosynthesis: 59, 22
- Cholesterol metabolism: 57, 31
- Carnitine shuttle (cytosolic): 56, 3
- Fatty acid activation (endoplasmic reticular): 55, 11
- Tyrosine metabolism: 53, 40
- Miscellaneous: 53, 68
- Valine, leucine, and isoleucine metabolism: 52, 48
- Beta oxidation of even-chain fatty acids (peroxisomal): 50, 9
- Blood group biosynthesis: 49, 16
- Tricarboxylic acid cycle and glyoxylate/dicarboxylate metabolism: 47, 53
- Chondroitin / heparan sulfate biosynthesis: 45, 44
- Vitamin E metabolism: 45, 55
- Chondroitin sulfate degradation: 44, 17
- Glycolysis / Gluconeogenesis: 40, 81
- Cysteine and methionine metabolism: 40, 39
- Glycosphingolipid biosynthesis-lacto and neolacto series: 40, 25
- Omega-6 fatty acid metabolism: 39, 38
- Starch and sucrose metabolism: 38, 31
- Beta oxidation of unsaturated fatty acids (n-9) (peroxisomal): 38, 9
- Beta oxidation of odd-chain fatty acids (mitochondrial): 38, 12
- Alanine, aspartate and glutamate metabolism: 37, 37
- Lysine metabolism: 37, 46
- Protein degradation: 35, 21
- Pyruvate metabolism: 33, 47
- Bile acid recycling: 33, 16
- Amino sugar and nucleotide sugar metabolism: 32, 31
- Fatty acid biosynthesis (unsaturated): 32, 15
- Glycosphingolipid biosynthesis-ganglio series: 32, 24
- Nicotinate and nicotinamide metabolism: 32, 48
- Fatty acid biosynthesis (even-chain): 30, 6
- Eicosanoid metabolism: 30, 32
- Heparan sulfate degradation: 30, 13
- Pentose phosphate pathway: 29, 29
- Fatty acid biosynthesis (odd-chain): 29, 1
- Linoleate metabolism: 29, 61
- Androgen metabolism: 29, 23
- Glycosylphosphatidylinositol (GPI)-anchor biosynthesis: 29, 25
- Vitamin D metabolism: 28, 10
- Cholesterol biosynthesis 1 (Bloch pathway): 27, 21
- Biopterin metabolism: 27, 12
- Pool reactions: 25, 19
- Protein assembly: 24, 13
- Beta oxidation of poly-unsaturated fatty acids (mitochondrial): 22, 11
- Galactose metabolism: 21, 29
- Propanoate metabolism: 21, 45
- Acylglycerides metabolism: 21, 39
- Beta oxidation of phytanic acid (peroxisomal): 21, 24
- Beta oxidation of unsaturated fatty acids (n-9) (mitochondrial): 21, 14
- Glycosphingolipid metabolism: 21, 78
- Isolated: 21, 474
- Aminoacyl-tRNA biosynthesis: 20, 20
- Fatty acid elongation (even-chain): 20, 15
- O-glycan metabolism: 19, 33
- Beta oxidation of di-unsaturated fatty acids (n-6) (peroxisomal): 19, 11
- Beta oxidation of di-unsaturated fatty acids (n-6) (mitochondrial): 19, 16
- Pantothenate and CoA biosynthesis: 19, 15
- Porphyrin metabolism: 18, 18
- Fructose and mannose metabolism: 17, 27
- Glutathione metabolism: 17, 33
- Beta oxidation of unsaturated fatty acids (n-7) (mitochondrial): 17, 14
- Cholesterol biosynthesis 3 (Kandustch-Russell pathway): 16, 9
- Pentose and glucuronate interconversions: 15, 13
- Histidine metabolism: 15, 45
- Tryptophan metabolism: 14, 19
- Biotin metabolism: 14, 4
- Beta-alanine metabolism: 13, 19
- Beta oxidation of branched-chain fatty acids (mitochondrial): 13, 10
- Serotonin and melatonin biosynthesis: 13, 29
- Metabolism of other amino acids: 12, 9
- Fatty acid elongation (odd-chain): 12, 15
- Fatty acid desaturation (even-chain): 12, 6
- Dietary fiber binding: 12, 0
- Glucocorticoid biosynthesis: 11, 8
- Ascorbate and aldarate metabolism: 11, 8
- Vitamin B6 metabolism: 11, 8
- Oxidative phosphorylation: 10, 100
- ROS detoxification: 10, 4
- Terpenoid backbone biosynthesis: 10, 8
- Glycosphingolipid biosynthesis-globo series: 10, 13
- Ubiquinone synthesis: 10, 3
- Artificial reactions: 9, 0
- Protein modification: 8, 205
- Sulfur metabolism: 8, 7
- C5-branched dibasic acid metabolism: 8, 3
- Carnitine shuttle (peroxisomal): 8, 7
- Beta oxidation of unsaturated fatty acids (n-7) (peroxisomal): 8, 9
- Ether lipid metabolism: 8, 40
- Phosphatidylinositol phosphate metabolism: 8, 9
- Butanoate metabolism: 7, 18
- Riboflavin metabolism: 6, 13
- Thiamine metabolism: 6, 3
- Vitamin A metabolism: 6, 7
- Phenylalanine metabolism: 6, 3
- Cholesterol biosynthesis 2: 4, 3
- Heme synthesis: 4, 2
- Vitamin B12 metabolism: 3, 2
- Heme degradation: 3, 3
- CoA synthesis: 3, 1
- Fatty acid desaturation (odd-chain): 2, 2
- Urea cycle: 2, 1
- Hippurate metabolism: 2, 0
- Lipoic acid metabolism: 1, 1
- Beta oxidation of odd-chain fatty acids (peroxisomal): 1, 0
- Vitamin C metabolism: 1, 0
- Vitamin B2 metabolism: 1, 1
- CoA catabolism: 1, 0

Biomass reaction Protein pool for biomass reaction: 0.0721 glycyl-tRNA(gly) + 0.0801 L-alanyl-tRNA(ala) + 0.0512 L-arginyl-tRNA(arg) + 0.0375 L-asparaginyl-tRNA(asn) + 0.0556 L-aspartyl-tRNA(asp) + 0.0183 L-cysteinyl-tRNA(cys) + 0.0428 L-glutaminyl-tRNA(gln) + 0.0783 L-glutamyl-tRNA(glu) + 0.0228 L-histidyl-tRNA(his) + 0.0442 L-isoleucyl-tRNA(ile) + 0.0911 L-leucyl-tRNA(leu) + 0.0719 L-lysyl-tRNA(lys) + 0.0222 L-methionyl-tRNA(met) + 0.0368 L-phenylalanyl-tRNA(phe) + 0.051 L-prolyl-tRNA(pro) + 0.0661 L-seryl-tRNA(ser) + 0.0535 L-threonyl-tRNA(thr) + 0.0098 L-tryptophanyl-tRNA(trp) + 0.0281 L-tyrosyl-tRNA(tyr) + 0.0667 L-valyl-tRNA(val) => 0.0801 tRNA(ala) + 0.0512 tRNA(arg) + 0.0375 tRNA(asn) + 0.0556 tRNA(asp) + 0.0183 tRNA(cys) + 0.0428 tRNA(gln) + 0.0783 tRNA(glu) + 0.0721 tRNA(gly) + 0.0228 tRNA(his) + 0.0442 tRNA(ile) + 0.0911 tRNA(leu) + 0.0719 tRNA(lys) + 0.0222 tRNA(met) + 0.0368 tRNA(phe) + 0.051 tRNA(pro) + 0.0661 tRNA(ser) + 0.0535 tRNA(thr) + 0.0098 tRNA(trp) + 0.0281 tRNA(tyr) + 0.0667 tRNA(val) + protein pool biomass

Biomass reaction Lipid pool for biomass reaction: 0.1155 cholesterol + 0.0115 cholesterol-ester pool + 0.0205 CL pool + 0.5029 PC-LD pool + 0.1905 PE-LD pool + 0.0692 PI pool + 0.019 PS-LD pool + 0.0613 SM pool + 0.0096 PG-CL pool => lipid pool biomass